One subsystem of AGORA2 Bacillus atrophaeus Detrick 1, a genome-scale metabolic model of Bacillus atrophaeus Detrick 1, version 2.01: 15 reactions and 27 genes.

reaction | equation | compartment | EC | gene rule | PMID
2-hydroxyglutarate dehydrogenase | 2-Oxoglutarate + H+ + NADH ⇌ 2-hydroxyglutarate + NAD+ | cytosol | 1.1.99.2 | WP_004429705.1 | -
Acetyl-CoA:acetoacetyl-CoA transferase, reversible | Acetoacetyl-CoA + Acetate ⇌ Acetoacetate + Acetyl-CoA | cytosol | 2.8.3.8 | BATRDET1_RS19925 and BATRDET1_RS19920 | -
(R)-3-Hydroxybutanoate:NAD+ oxidoreductase | (R)-3-hydroxybutyrate + NAD+ ⇌ Acetoacetate + H+ + NADH | cytosol | 1.1.1.30 | BATRDET1_RS17565 or WP_003326291.1 | -
acetoin dehydrogenase complex | (R)-Acetoin + CoA + NAD+ ⇌ Acetaldehyde + Acetyl-CoA + H+ + NADH | cytosol | 2.3.1.190 | BATRDET1_RS08705 and BATRDET1_RS08700 and BATRDET1_RS08710 and BATRDET1_RS08695 | -
Acetyl-CoA:butyrate-CoA transferase, reversible | Acetate + Butanoyl-CoA ⇌ Acetyl-CoA + Butyrate | cytosol | 2.8.3.8 | BATRDET1_RS19920 and BATRDET1_RS19925 | -
Butyrate kinase, reversible | ATP + Butyrate ⇌ ADP + Butanoyl phosphate | cytosol | 2.7.2.7 | WP_003325502.1 or BATRDET1_RS11560 | -
acetolactate decarboxylase | (S)-2-Acetolactate + H+ → (R)-Acetoin + CO2 | cytosol | 4.1.1.5 | BATRDET1_RS16075 or budA [WP_003326654.1] | -
R R butanediol dehydrogenase | R R 2 3 Butanediol + NAD+ ⇌ (R)-Acetoin + H+ + NADH | cytosol | 1.1.1.4 | BATRDET1_RS03925 | -
Hydroxymethylglutaryl-CoA lyase | Hydroxymethylglutaryl-CoA → Acetoacetate + Acetyl-CoA | cytosol | 4.1.3.4 | BATRDET1_RS19160 or WP_003328768.1 | -
malate decarboxylating oxidoreductase (decarboxylating) | D-Malate + NAD+ → CO2 + NADH + Pyruvate | cytosol | 1.1.1.83 | BATRDET1_RS18425 and BATRDET1_RS18425 | -
acetoacetyl-CoA reductase reversible | Acetoacetyl-CoA + H+ + NADPH → (S)-3-hydroxybutanoyl-CoA(4-) + NADP+ | cytosol | - | (BATRDET1_RS11605 or WP_003325491.1) or (BATRDET1_RS11605 or WP_003325491.1) | -
(S,S)-Butane-2,3-diol:NAD+ oxidoreductase | (S,S)-2,3-Butanediol + NAD+ ⇌ (S)-Acetoin + H+ + NADH | cytosol | 1.1.1.76 | BATRDET1_RS03925 | -
succinate-semialdehyde dehydrogenase (NAD), reversible | H2O + NAD+ + Succinic semialdehyde ⇌ 2 H+ + NADH + Succinate | cytosol | 1.2.1.16, 1.2.1.24 | WP_003326206.1 or WP_003327704.1 | -
acyl-CoA dehydrogenase (butanoyl-CoA) | crotonoyl-CoA(4-) + H+ + NADH ⇌ Butanoyl-CoA + NAD+ | cytosol | 1.3.8.1 | BATRDET1_RS14955 or BATRDET1_RS11600 or BATRDET1_RS00065 or BATRDET1_RS03155 or BATRDET1_RS04835 | -
acyl-CoA dehydrogenase (butanoyl-CoA) | Butanoyl-CoA + FAD → crotonoyl-CoA(4-) + FADH2 | cytosol | - | BATRDET1_RS19180 | -

Genes: WP_004429705.1, BATRDET1_RS19925, BATRDET1_RS19920, BATRDET1_RS16075, budA, BATRDET1_RS14955, BATRDET1_RS11600, BATRDET1_RS00065, BATRDET1_RS03155, BATRDET1_RS04835, BATRDET1_RS19180, BATRDET1_RS08705, BATRDET1_RS08700, BATRDET1_RS08710, BATRDET1_RS08695, BATRDET1_RS17565, WP_003326291.1, BATRDET1_RS03925, WP_003325502.1, BATRDET1_RS11560, BATRDET1_RS19160, WP_003328768.1, BATRDET1_RS18425, BATRDET1_RS11605, WP_003325491.1, WP_003326206.1, WP_003327704.1

Subsystem: Butanoate metabolism